Path2Models BMID000000141886: Porphyrin and chlorophyll metabolism
Organism: Streptosporangium roseum (strain ATCC 12428 / DSM 43021 / JCM 3005 / NI 9100)
60 reactions and 69 genes.
The model assigns no subsystems; reactions are grouped by the KEGG pathway of their KEGG reaction, so a group may be only a fragment of its pathway. Arrows are two-way because the pipeline did not curate directions.

1. succinyl-CoA:glycine C-succinyltransferase (decarboxylating), EC 2.3.1.37
   H(+) + glycine + succinyl-CoA(5-) <-> CoA + CO(2) + 5-aminolevulinate  (intracellular)
   Genes: Sros_9236

2. 5-aminolevulinate hydro-lyase (adding 5-aminolevulinate and cyclizing; porphobilinogen-forming), EC 4.2.1.24
   H(+) + 2 H2O + porphobilinogen(1-) <-> 2 5-aminolevulinate  (intracellular)
   Genes: Sros_0551 or MetaCyc_GI0V_558_MONOMER

3. (S)-4-Amino-5-oxopentanoate 4,5-aminomutase, EC 5.4.3.8
   5-aminolevulinate <-> (S)-4-amino-5-oxopentanoic acid zwitterion  (intracellular)
   Genes: Sros_0556 or Sros_5894 or MetaCyc_GI0V_563_MONOMER or MetaCyc_GI0V_3109_MONOMER

4. L-glutamate-semialdehyde: NADP+ oxidoreductase(L-glutamyl-tRNA(Glu)-forming), EC 1.2.1.70
   H(+) + NADPH + L-glutamyl-tRNA(Glu) <-> (S)-4-amino-5-oxopentanoic acid zwitterion + NADP(+) + tRNA(Glu)  (intracellular)
   Genes: Sros_0548 or MetaCyc_GI0V_555_MONOMER

5. R05812, EC 1.3.1.54
   H(+) + cobalt-precorrin-6A + NADPH <-> NADP(+) + cobalt-dihydro-precorrin 6  (intracellular)
   Genes: Sros_5596

6. precorrin-6Y:NADP+ oxidoreductase, EC 1.3.1.54
   H(+) + H(+) + precorrin-6A + NADPH <-> NADP(+) + precorrin-6B  (intracellular)
   Genes: Sros_5596

7. magnesium-protoporphyrin-IX 13-monomethyl ester,NADPH:oxygen oxidoreductase (hydroxylating), EC 1.14.13.81
   H2O + NADP(+) + 131-hydroxy-magnesium-protoporphyrin IX 13-monomethyl ester <-> H(+) + dioxygen + NADPH + magnesium-protoporphyrin IX 13-monomethyl ester  (intracellular)

8. S-adenosyl-L-methionine:magnesium-protoporphyrin-IX O-methyltransferase, EC 2.1.1.11
   S-adenosyl-L-homocysteine + magnesium-protoporphyrin IX 13-monomethyl ester <-> S-adenosyl-L-methionine + Mg-protoporphyrin  (intracellular)

9. coproporphyrinogen-III:S-adenosyl-L-methionine oxidoreductase(decarboxylating), EC 1.3.99.22
   2 CO(2) + 2 5'-deoxyadenosine + protoporphyrinogen(2-) + 2 L-methionine zwitterion <-> 2 S-adenosyl-L-methionine + coproporphyrinogen III(4-)  (intracellular)
   Genes: Sros_2285 or Sros_3236 or MetaCyc_GI0V_2303_MONOMER or MetaCyc_GI0V_3260_MONOMER

10. S-adenosyl-L-methionine:uroporphyrin-III C-methyltransferase, EC 2.1.1.107
   H(+) + 2 S-adenosyl-L-homocysteine + dihydrosirohydrochlorin <-> 2 S-adenosyl-L-methionine + uroporphyrinogen III(8-)  (intracellular)
   Genes: Sros_0550 or Sros_7364

11. S-adenosyl-L-methionine:cobalt-factor-II C20-methyltransferase, EC 2.1.1.151
   H(+) + S-adenosyl-L-homocysteine + cobalt-factor III <-> S-adenosyl-L-methionine + cobalt-sirohydrochlorin  (intracellular)
   Genes: Sros_5595

12. R05809, EC 2.1.1.131
   S-adenosyl-L-homocysteine + cobalt-precorrin 4 <-> S-adenosyl-L-methionine + cobalt-precorrin 3  (intracellular)
   Genes: Sros_5595

13. cobalt-precorrin-4 methyltransferase, EC 2.1.1.133
   H(+) + S-adenosyl-L-homocysteine + cobalt-precorrin 5 <-> S-adenosyl-L-methionine + cobalt-precorrin 4  (intracellular)
   Genes: Sros_5598

14. S-adenosyl-L-methionine:precorrin-4 C20-methyltransferase, EC 2.1.1.130
   H(+) + precorrin-3A(7-) + S-adenosyl-L-homocysteine <-> S-adenosyl-L-methionine + dihydrosirohydrochlorin  (intracellular)
   Genes: Sros_5595

15. S-adenosyl-L-methionine:precorrin-3B C17-methyltransferase, EC 2.1.1.131
   2 H(+) + precorrin-4(8-) + S-adenosyl-L-homocysteine <-> precorrin-3B(7-) + S-adenosyl-L-methionine  (intracellular)
   Genes: Sros_5595

16. S-adenosyl-L-methionine:precorrin-4 C11 methyltransferase, EC 2.1.1.133
   H(+) + precorrin-5(8-) + S-adenosyl-L-homocysteine <-> precorrin-4(8-) + S-adenosyl-L-methionine  (intracellular)
   Genes: Sros_5598 or MetaCyc_GI0V_5628_MONOMER

17. S-Adenosyl-L-methionine:1-precorrin-6Y C5,15-methyltransferase (C-12-decarboxylating), EC 2.1.1.132
   2 H(+) + CO(2) + precorrin-8X(7-) + 2 S-adenosyl-L-homocysteine <-> 2 S-adenosyl-L-methionine + precorrin-6B  (intracellular)
   Genes: Sros_5599 or MetaCyc_GI0V_5629_MONOMER

18. S-adenosyl-L-methionine:cobalt-precorrin-5B (C1)-methyltransferase, EC 2.1.1.195
   2 H(+) + S-adenosyl-L-homocysteine + cobalt-precorrin-6A <-> S-adenosyl-L-methionine + Cobalt-precorrin 5B  (intracellular)
   Genes: Sros_5597

19. precorrin-3A,NADH:oxygen oxidoreductase (20-hydroxylating), EC 1.14.13.83
   H(+) + NADH(2-) + precorrin-3A(7-) + dioxygen <-> precorrin-3B(7-) + H2O + NAD(+)  (intracellular)
   Genes: Sros_5592

20. S-Adenosyl-L-methionine:uroporphyrin-III C-methyltransferase, EC 1.3.1.76, 2.1.1.107
   H(+) + NADH(2-) + sirohydrochlorin <-> NAD(+) + dihydrosirohydrochlorin  (intracellular)
   Genes: Sros_7364

21. sirohydrochlorin cobalt-lyase, EC 4.99.1.3
   H(+) + cobalt-sirohydrochlorin <-> Co(2+) + sirohydrochlorin  (intracellular)
   Genes: Sros_7366 or MetaCyc_GI0V_6743_MONOMER

22. hydrogenobyrinic-acid-a,c-diamide:cobalt cobalt-ligase (ADP-forming), EC 6.6.1.2
   H2O + ATP + Co(2+) + hydrogenobyrinate a,c-diamide <-> 3 H(+) + ADP + phosphate + cob(II)yrinic acid a,c diamide(4-)  (intracellular)
   Genes: Sros_5591 or MetaCyc_GI0V_5621_MONOMER

23. cobyrinate:L-glutamine amido-ligase (ADP-forming), EC 6.3.5.11
   2 H(+) + 2 ADP + 2 L-glutamate + 2 phosphate + cob(II)yrinic acid a,c diamide(4-) <-> cob(II)yrinate(6-) + 2 H2O + 2 ATP + 2 L-glutamine zwitterion  (intracellular)
   Genes: Sros_5883

24. R05814, EC 5.4.1.2
   cob(II)yrinate(6-) <-> cobalt-precorrin-8X  (intracellular)
   Genes: Sros_5593

25. R05224, EC 6.3.5.9
   2 H2O + 2 ATP + 2 L-glutamine zwitterion + hydrogenobyrinate <-> 2 H(+) + 2 ADP + 2 L-glutamate + 2 phosphate + hydrogenobyrinate a,c-diamide  (intracellular)
   Genes: Sros_5883 or MetaCyc_GI0V_5913_MONOMER

26. L-glutamate:tRNA(Glu) ligase (AMP-forming), EC 6.1.1.17, 6.1.1.24
   ATP + L-glutamate + tRNA(Glu) <-> diphosphate(3-) + AMP + L-glutamyl-tRNA(Glu)  (intracellular)
   Genes: Sros_8025 or MetaCyc_GI0V_8089_MONOMER

27. protoheme IX farnesyltransferase, EC 2.5.1.-
   H2O + heme b + Farnesyl diphosphate <-> diphosphate(3-) + ferroheme o  (intracellular)
   Genes: Sros_6012 or MetaCyc_GI0V_6042_MONOMER

28. R07412
   ferroheme o <-> heme a  (intracellular)
   Genes: Sros_6009

29. R05222, EC 2.7.7.62
   H(+) + GTP + adenosylcobinamide phosphate(1-) <-> diphosphate(3-) + adenosylcobinamide-GDP  (intracellular)
   Genes: Sros_2651 or MetaCyc_GI0V_2673_MONOMER

30. R05223, EC 2.7.8.26
   H(+) + GMP(3-) + adenosylcobalamin <-> adenosylcobinamide-GDP + alpha-ribazole  (intracellular)
   Genes: Sros_2650 or MetaCyc_GI0V_2672_MONOMER

31. R04594, EC 3.1.3.73
   alpha-ribazole + phosphate <-> alpha-ribazole 5'-phosphate(2-) + H2O  (intracellular)

32. Nicotinate-nucleotide:dimethylbenzimidazole phospho-D-ribosyltransferase, EC 2.4.2.21
   H(+) + alpha-ribazole 5'-phosphate(2-) + nicotinate <-> 5,6-dimethylbenzimidazole + nicotinate beta-D-ribonucleotide  (intracellular)
   Genes: Sros_7365 or MetaCyc_GI0V_7421_MONOMER

33. R05225, EC 6.3.5.10
   4 H(+) + 4 ADP + adenosylcobyrate + 4 L-glutamate + 4 phosphate <-> adenosylcob(III)yrinate a,c-diamide + 4 H2O + 4 ATP + 4 L-glutamine zwitterion  (intracellular)
   Genes: Sros_7399 or MetaCyc_GI0V_7455_MONOMER

34. ATP:cob(I)yrinic acid-a,c-diamide Cobeta-adenosyltransferase, EC 2.5.1.17
   H(+) + ATP + Cob(I)yrinate a,c diamide <-> adenosylcob(III)yrinate a,c-diamide + triphosphate(4-)  (intracellular)
   Genes: Sros_5884

35. ATP:cobinamide Cobeta-adenosyltransferase, EC 2.5.1.17
   H(+) + cob(I)inamide + ATP <-> triphosphate(4-) + adenosylcobinamide  (intracellular)
   Genes: Sros_5884 or MetaCyc_GI0V_1689_MONOMER or MetaCyc_GI0V_5914_MONOMER

36. R05221, EC 2.7.1.156
   H(+) + ADP + adenosylcobinamide phosphate(1-) <-> ATP + adenosylcobinamide  (intracellular)
   Genes: Sros_2651 or MetaCyc_GI0V_2673_MONOMER

37. R06558, EC 2.7.1.156
   H(+) + GTP + adenosylcobinamide <-> H(+) + GDP(2-) + adenosylcobinamide phosphate(1-)  (intracellular)
   Genes: Sros_2651

38. adenosylcobyric acid:(R)-1-aminopropan-2-yl phosphate ligase, EC 6.3.1.10
   H(+) + ADP + adenosylcobinamide phosphate(1-) + phosphate <-> (R)-1-ammoniopropan-2-yl phosphate(1-) + ATP + adenosylcobyrate  (intracellular)
   Genes: Sros_7401 or MetaCyc_GI0V_7457_MONOMER

39. adenosylcobyric acid:(R)-1-aminopropan-2-ol ligase (ADP-forming), EC 6.3.1.10
   H(+) + adenosylcobinamide + ADP + phosphate <-> (2R)-2-hydroxypropylammonium + ATP + adenosylcobyrate  (intracellular)
   Genes: Sros_7401

40. adenosylcobinamide amidohydrolase, EC 3.5.1.90
   H2O + adenosylcobinamide <-> (2R)-2-hydroxypropylammonium + adenosylcobyrate  (intracellular)
   Genes: Sros_7401

41. ATP:cob(I)alamin Co-beta-adenosyltransferase, EC 2.5.1.17
   H(+) + ATP + cob(I)alamin <-> triphosphate(4-) + adenosylcobalamin  (intracellular)
   Genes: MetaCyc_GI0V_1689_MONOMER or MetaCyc_GI0V_5914_MONOMER

42. S-Adenosyl-L-methionine:uroporphyrin-III C-methyltransferase, EC 4.99.1.4
   H(+) + 2 H(+) + siroheme <-> Fe(2+) + sirohydrochlorin  (intracellular)
   Genes: Sros_7364 or MetaCyc_GI0V_7420_MONOMER

43. protoheme ferro-lyase (protoporphyrin-forming), EC 4.99.1.1
   2 H(+) + heme b <-> Fe(2+) + Protoporphyrin  (intracellular)
   Genes: Sros_6777 or MetaCyc_GI0V_6822_MONOMER

44. Magnesium-protoporphyrin IX chelatase, EC 6.6.1.1
   H2O + ATP + Mg(2+) + Protoporphyrin <-> 3 H(+) + ADP + phosphate + Mg-protoporphyrin  (intracellular)
   Genes: Sros_5885 or Sros_8559 or MetaCyc_GI0V_8630_MONOMER

45. protoporphyrinogen-IX:oxygen oxidoreductase, EC 1.3.3.4
   3 hydrogen peroxide + Protoporphyrin <-> protoporphyrinogen(2-) + 3 dioxygen  (intracellular)
   Genes: Sros_6719 or MetaCyc_GI0V_6764_MONOMER

46. Hemoglobin:oxygen oxidoreductase (alpha-methylene-oxydizing, hydroxylating), EC 1.14.99.3
   Fe(3+) + 3 H2O + carbon monoxide(1+) + biliverdin(2-) + FAD + globin <-> FADH2 + 3 dioxygen + hemoglobin  (intracellular)
   Genes: Sros_3241

47. Coproporphyrinogen:oxygen oxidoreductase(decarboxylating), EC 1.3.3.3
   2 H(+) + dioxygen + coproporphyrinogen III(4-) <-> 2 CO(2) + 2 H2O + protoporphyrinogen(2-)  (intracellular)
   Genes: Sros_2285 or Sros_3236

48. Uroporphyrinogen-III carboxy-lyase, EC 4.1.1.37
   4 H(+) + uroporphyrinogen III(8-) <-> 4 CO(2) + coproporphyrinogen III(4-)  (intracellular)
   Genes: Sros_6721 or MetaCyc_GI0V_6766_MONOMER

49. Uroporphyrinogen I carboxy-lyase, EC 4.1.1.37
   4 H(+) + uroporphyrinogen I <-> 4 CO(2) + coproporphyrinogen I  (intracellular)
   Genes: Sros_6721 or MetaCyc_GI0V_6766_MONOMER

50. protoporphyrinogen IX:menaquinone oxidoreductase, EC 1.3.5.3
   Protoporphyrin + 3 Menaquinol <-> protoporphyrinogen(2-) + 3 Menaquinone  (intracellular)
   Genes: Sros_6719

51. magnesium-protoporphyrin-IX 13-monomethyl ester,NADPH:oxygen oxidoreductase (hydroxylating), EC 1.14.13.81
   2 H2O + NADP(+) + 131-oxo-magnesium-protoporphyrin IX 13-monomethyl ester <-> H(+) + dioxygen + NADPH + 131-hydroxy-magnesium-protoporphyrin IX 13-monomethyl ester  (intracellular)

52. magnesium-protoporphyrin-IX 13-monomethyl ester,NADPH:oxygen oxidoreductase (hydroxylating), EC 1.14.13.81
   2 H2O + NADP(+) + divinyl protochlorophyllide a <-> H(+) + dioxygen + NADPH + 131-oxo-magnesium-protoporphyrin IX 13-monomethyl ester  (intracellular)

53. Bilirubin:oxygen oxidoreductase, EC 1.3.3.5
   2 H2O + 2 biliverdin(2-) <-> dioxygen + 2 bilirubin(2-)  (intracellular)
   Genes: MetaCyc_GI0V_827_MONOMER or MetaCyc_GI0V_4237_MONOMER or MetaCyc_GI0V_4849_MONOMER or MetaCyc_GI0V_4937_MONOMER or MetaCyc_GI0V_5841_MONOMER

54. Hydroxymethylbilane hydro-lyase(cyclizing), EC 4.2.1.75
   H2O + uroporphyrinogen III(8-) <-> preuroporphyrinogen(8-)  (intracellular)
   Genes: Sros_0550 or Sros_5922

55. porphobilinogen:(4-[2-carboxyethyl]-3-[carboxymethyl]pyrrol-2-yl)methyltransferase (hydrolysing), EC 2.5.1.61, 4.2.1.24, 4.3.1.8
   H2O + 4 porphobilinogen(1-) <-> 4 NH4(+) + preuroporphyrinogen(8-)  (intracellular)
   Genes: Sros_0549

56. Chlorophyllide-a:NADP+ 7,8-oxidoreductase, EC 1.3.1.33
   H(+) + NADPH + monovinyl protochlorophyllide a <-> NADP(+) + chlorophyllide a  (intracellular)

57. ATP-dependent ferredoxin:protochlorophyllide-a 7,8-oxidoreductase, EC 1.3.7.7
   reduced ferredoxin + 2 ATP + chlorophyllide a <-> oxidized ferredoxin + 2 ADP + 2 phosphate + monovinyl protochlorophyllide a  (intracellular)

58. chlorophyllide-a:NADP+ oxidoreductase, EC 1.3.1.33, 1.3.1.75
   H(+) + NADPH + divinyl protochlorophyllide a <-> NADP(+) + monovinyl protochlorophyllide a  (intracellular)

59. 7(1)-hydroxychlorophyll-a:NADP+ oxidoreductase, EC 1.1.1.294
   H(+) + chlorophyll b + NADPH <-> 71-hydroxychlorophyll a + NADP(+)  (intracellular)
   Genes: MetaCyc_GI0V_5285_MONOMER or MetaCyc_GI0V_6658_MONOMER

60. Precorrin 8X 11,12-methylmutase, EC 5.4.1.2
   H(+) + precorrin-8X(7-) <-> hydrogenobyrinate  (intracellular)
   Genes: Sros_5593 or MetaCyc_GI0V_5623_MONOMER

Genes: Sros_9236, Sros_2285, Sros_3236, MetaCyc_GI0V_2303_MONOMER, MetaCyc_GI0V_3260_MONOMER, Sros_6012, MetaCyc_GI0V_6042_MONOMER, Sros_6777, MetaCyc_GI0V_6822_MONOMER, Sros_5885, Sros_8559, MetaCyc_GI0V_8630_MONOMER, Sros_6719, MetaCyc_GI0V_6764_MONOMER, Sros_6721, MetaCyc_GI0V_6766_MONOMER, Sros_0550, Sros_5922, Sros_7364, Sros_0549, Sros_0551, MetaCyc_GI0V_558_MONOMER, Sros_0556, Sros_5894, MetaCyc_GI0V_563_MONOMER, MetaCyc_GI0V_3109_MONOMER, Sros_0548, MetaCyc_GI0V_555_MONOMER, Sros_8025, MetaCyc_GI0V_8089_MONOMER, MetaCyc_GI0V_7420_MONOMER, Sros_7366, MetaCyc_GI0V_6743_MONOMER, Sros_5595, Sros_5598, Sros_5596, Sros_5592, MetaCyc_GI0V_5628_MONOMER, Sros_5593, MetaCyc_GI0V_5623_MONOMER, Sros_5883, MetaCyc_GI0V_5913_MONOMER, Sros_5591, MetaCyc_GI0V_5621_MONOMER, Sros_5884, Sros_7399, MetaCyc_GI0V_7455_MONOMER, MetaCyc_GI0V_1689_MONOMER, MetaCyc_GI0V_5914_MONOMER, Sros_2651, MetaCyc_GI0V_2673_MONOMER, Sros_2650, MetaCyc_GI0V_2672_MONOMER, Sros_7365, MetaCyc_GI0V_7421_MONOMER, Sros_6009, Sros_7401, MetaCyc_GI0V_7457_MONOMER, Sros_5599, MetaCyc_GI0V_5629_MONOMER, Sros_5597, Sros_3241, MetaCyc_GI0V_5285_MONOMER, MetaCyc_GI0V_6658_MONOMER, MetaCyc_GI0V_827_MONOMER, MetaCyc_GI0V_4237_MONOMER, MetaCyc_GI0V_4849_MONOMER, MetaCyc_GI0V_4937_MONOMER, MetaCyc_GI0V_5841_MONOMER